Triacylglycerol Degradation TG(18:3(9Z,12Z,15Z)/18:3(6Z,9Z,12Z)/20:1(13Z)) (SMP0013398, PW014262)

Organism: Arabidopsis thaliana
Category: Metabolite Pathway / Metabolic

Steps
1. Water + TG(18:3(9Z,12Z,15Z)/18:3(6Z,9Z,12Z)/20:1(13Z)) => Hydrogen Ion + Paullinic acid + DG(18:3(9Z,12Z,15Z)/18:3(6Z,9Z,12Z)/0:0); catalysed by triacylglycerol lipase (SDP1); EC 3.1.1.3
2. Water + DG(18:3(9Z,12Z,15Z)/18:3(6Z,9Z,12Z)/0:0) => MG(0:0/18:3(6Z,9Z,12Z)/0:0) + Alpha-Linolenic acid + Hydrogen Ion; catalysed by diglyceride lipase (?); EC 3.1.1.34/3.1.1.79
3. MG(0:0/18:3(6Z,9Z,12Z)/0:0) => MG(18:3(6Z,9Z,12Z)/0:0/0:0); spontaneous
4. Water + MG(18:3(6Z,9Z,12Z)/0:0/0:0) => Glycerol + Gamma-Linolenic acid + Hydrogen Ion; catalysed by acylhydrolase (DSEL); EC 3.1.1.23
5. Glycerol + Adenosine triphosphate <=> Adenosine diphosphate + Hydrogen Ion + Glycerol 3-phosphate; catalysed by glycerol kinase (NHO1); EC 2.7.1.30
6. Transport: Glycerol 3-phosphate [Cytosol] => Glycerol 3-phosphate [Mitochondrial Inner Membrane]; transporter: glycerol 3-phosphate transporter (?)
7. Glycerol 3-phosphate + an electron-transfer quinone => Glycerone phosphate + electron-transfer quinol; catalysed by glycerol-3-phosphate dehydrogenase (SDP6); EC 1.1.5.3

Linked pathways
diacylglycerol and triacylglycerol biosynthesis via TG(18:3(9Z,12Z,15Z)/18:3(6Z,9Z,12Z)/20:1(13Z))

Proteins
glycerol kinase (NHO1, Q9M8L4); acylhydrolase (DSEL, O49523); glycerol 3-phosphate transporter (?, Z0Z000); glycerol-3-phosphate dehydrogenase (SDP6, Q9SS48); diglyceride lipase (?, Z0Z000); triacylglycerol lipase (SDP1, Q9LZA6)

Metabolites
Adenosine diphosphate; Adenosine triphosphate; Alpha-Linolenic acid; DG(18:3(9Z,12Z,15Z)/18:3(6Z,9Z,12Z)/0:0); Gamma-Linolenic acid; Glycerol; Glycerol 3-phosphate; Glycerone phosphate; Hydrogen Ion; MG(0:0/18:3(6Z,9Z,12Z)/0:0); MG(18:3(6Z,9Z,12Z)/0:0/0:0); Paullinic acid; TG(18:3(9Z,12Z,15Z)/18:3(6Z,9Z,12Z)/20:1(13Z)); Water; an electron-transfer quinone; electron-transfer quinol

Summary
In higher plants, the primary seed storage reserve is triacylglycerol rather than carbohydrates. Thus, triacylglycerol degradation is an important pathway from which plants obtain energy for growth. First, triacylglycerol lipase, an enzyme localized to the oil body (storage vacuole) membrane, catalyzes the conversion of a triglyceride into a 1,2-diglyceride. Second, the predicted enzyme diglyceride lipase (coloured orange in the image) is theorized to catalyze the conversion of a 1,2-diglyceride iinto a 2-acylglycerol. Third, a 2-acylglycerol is spontaneously converted into a 1-monoglyceride. Fourth, acylhydrolase catalyzes the conversion of a 1-monoglyceride into glycerol. Fifth, glycerol kinase catalyzes the conversion of glycerol into glycerol 3-phosphate. Sixth, glycerol-3-phosphate dehydrogenase (coloured dark green in the image), localized to the mitochondrial inner membrane, catalyzes the conversion of glycerol 3-phosphate into glycerone phosphate.

References
PMID 22303259, PMID 21477884, PMID 14756771, PMID 12586344, PMID 11130712, PMID 27862469, PMID 11130713